KBase model GCF_000026005.1: Lysine biosynthesis
Organism: Ehrlichia ruminantium str. Welgevonden
8 reactions and 4 genes.
The model file names no subsystems; reactions are grouped by the subsystem or pathway that their identifiers have in BiGG, VMH, KEGG or MetaCyc, so a group may be only a fragment of its pathway.

1. rxn03012, EC 3.5.99.-
   L-2-Amino-6-oxopimelate → H2O + H+ + tetrahydrodipicolinate  (cytosol)

2. Succinyl-CoA:2,3,4,5-tetrahydropyridine-2,6-dicarboxylate N-succinyltransferase, EC 2.3.1.117
   CoA + N-Succinyl-L-2-amino-6-oxopimelate → H2O + Succinyl-CoA + tetrahydrodipicolinate  (cytosol)
   Genes: dapD

3. N-Succinyl-LL-2,6-diaminoheptanedioate amidohydrolase, EC 3.5.1.18
   H2O + N-Succinyl-L-2,6-diaminopimelate ⇌ Succinate + LL-2,6-Diaminopimelate  (cytosol)
   Genes: dapE

4. LL-2,6-Diaminoheptanedioate 2-epimerase, EC 5.1.1.7
   LL-2,6-Diaminopimelate ⇌ meso-2,6-Diaminopimelate  (cytosol)
   Genes: dapF

5. meso-2,6-diaminoheptanedioate carboxy-lyase (L-lysine-forming), EC 4.1.1.20
   H+ + meso-2,6-Diaminopimelate → CO2 + L-Lysine  (cytosol)
   Genes: lysA

6. UDP-N-acetylmuramoyl-L-alanyl-D-glutamate:(L)-meso-2,6-diaminoheptanedioate gamma-ligase (ADP-forming), EC 6.3.2.13
   ATP + meso-2,6-Diaminopimelate + UDP-N-acetylmuramoyl-L-alanyl-D-glutamate → ADP + Phosphate + H+ + UDP-N-acetylmuramoyl-L-alanyl-D-gamma-glutamyl-meso-2-6-diaminopimelate  (cytosol)

7. UDP-N-acetylmuramoyl-L-alanyl-D-glutamyl-meso-2,6-diaminoheptanedioate:D-alanyl-D-alanine ligase(ADP-forming), EC 6.3.2.10, 6.3.2.15
   ATP + Ala-Ala + UDP-N-acetylmuramoyl-L-alanyl-D-gamma-glutamyl-meso-2-6-diaminopimelate → ADP + Phosphate + H+ + UDP-N-acetylmuramoyl-L-alanyl-D-glutamyl-6-carboxy-L-lysyl-D-alanyl- D-alanine  (cytosol)

8. 2,3,4,5-Tetrahydrodipicolinate:NADP+ oxidoreductase, EC 1.3.1.26
   NADPH + H+ + Dihydrodipicolinate → NADP + tetrahydrodipicolinate  (cytosol)